# Two-component system - Bacillus thuringiensis HD-771
KEGG pathway bti02020
Organism: Bacillus thuringiensis HD-771 (Prokaryotes > Bacteria > Bacilli > Bacillus)
The steps and any description are KEGG's general ones. This genome's genes are matched to them by orthology.
Class: Environmental Information Processing > Signal transduction

Two-component signal transduction systems enable bacteria to sense, respond, and adapt to changes in their environment or in their intracellular state. Each two-component system consists of a sensor protein-histidine kinase (HK) and a response regulator (RR). In the prototypical two-component pathway, the sensor HK phosphorylates its own conserved His residue in response to a signal(s) in the environment. Subsequently, the phosphoryl group of HK is transferred onto a specific Asp residue on the RR. The activated RR can then effect changes in cellular physiology, often by regulating gene expression. Two-component pathways thus often enable cells to sense and respond to stimuli by inducing changes in transcription.

Interactions and regulation (reference wiring, genes placed by orthology):
* Key: -> activation, -| inhibition, => induced expression, =| repressed expression, --- binding, -+- dissociation, ..> indirect effect, -/- lost interaction, ... state change.
* Orthophosphate is linked to BTG_25925 [phoR] (relation type not given)
* BTG_25925 [phoR] -> BTG_25920 [phoB1] (phosphorylation)
* BTG_25920 [phoB1] => BTG_04400 [ALP]/BTG_27350 [ALP]
* BTG_23005 [comP] -> BTG_23000 [comA] (phosphorylation)
* Potassium cation -> BTG_17430 [kdpD]
* Bacitracin/Ramoplanin A2/Vancomycin is linked to BTG_13550 [liaS] (relation type not given)
* BTG_13550 [liaS] -> BTG_13545 [liaR] (phosphorylation)
* BTG_13545 [liaR] => BTG_13565 [liaI]; BTG_13550 [liaS]; BTG_13545 [liaR]
* BTG_21610 [desK] -> BTG_21615 [desR] (phosphorylation)
* BTG_21615 [desR] => BTG_04415 [FAD6]
* Oxygen is linked to BTG_13355 [resE] (relation type not given)
* BTG_20995 [vicK] -> BTG_20990 [vicR] (phosphorylation)
* BTG_06740 [yxdK]/BTG_24615 [yxdK] -> BTG_06745 [yxdJ] (phosphorylation)
* BTG_18305 [ciaR] => BTG_18305 [ciaR]
* the complex of BTG_12585 [cheA]/BTG_15945 [cheA] + BTG_01900 [mcp]/BTG_18285 [mcp]/BTG_18380 [mcp] -> BTG_12590 [cheY]; BTG_12455 [cheV] (phosphorylation)
* BTG_12565 [cheR]/BTG_15950 [cheR] -> BTG_01900 [mcp]/BTG_18285 [mcp]/BTG_18380 [mcp] (methylation)
* BTG_06075 [vanSB] -> BTG_06080 [vanRB] (phosphorylation)
* BTG_06080 [vanRB] => BTG_01825 [vanY] group (BTG_01825 [vanY], BTG_03025 [vanY], BTG_09660 [vanY], BTG_24555 [vanY], BTG_26310 [vanY]); BTG_04405 [vanW]
* BTG_01800 [kinB] group (BTG_01800 [kinB], BTG_06540 [kinB], BTG_14035 [kinB], BTG_29385 [kinB]) -> BTG_21700 [spo0F] (phosphorylation)
* BTG_21700 [spo0F] -> BTG_26865 [spo0B] (phosphorylation)
* BTG_26865 [spo0B] -> BTG_28535 [spo0A] (phosphorylation)
* BTG_03720 [kinA] -> BTG_21700 [spo0F] (phosphorylation)
* BTG_14065 [kinD] -> BTG_21700 [spo0F]; BTG_28535 [spo0A] (phosphorylation)
* Magnesium cation/Citrate is linked to BTG_16435 [citS] (relation type not given)
* BTG_16435 [citS] -> BTG_16430 [citT] (phosphorylation)
* (S)-Malate is linked to BTG_18280 [yufL] (relation type not given)
* BTG_18280 [yufL] -> BTG_18275 [malR]
* BTG_18275 [malR] => BTG_11730 [ME2]/BTG_18265 [ME2]/BTG_25845 [ME2]; BTG_18270 [maeN]
* BTG_21170 [lytS] -> BTG_21175 [lytT] (phosphorylation)
* BTG_21175 [lytT] => BTG_21180 [lrgA]; BTG_21185 [lrgB]
* L-Glutamine is linked to BTG_03645 [glnK]/BTG_11720 [glnK] (relation type not given)

Genes:
* BTG_11730: malate dehydrogenase [K00027; EC 1.1.1.38]
* BTG_18265: malate dehydrogenase [K00027; EC 1.1.1.38]
* BTG_25845: malate dehydrogenase [K00027; EC 1.1.1.38]
* narG (BTG_09295): nitrate reductase A subunit alpha [K00370; EC 1.7.5.1, 1.7.99.-]
* narH (BTG_09290): nitrate reductase A subunit beta [K00371; EC 1.7.5.1, 1.7.99.-]
* BTG_09280: respiratory nitrate reductase subunit gamma [K00374; EC 1.7.5.1, 1.7.99.-]
* BTG_10250: cytochrome d ubiquinol oxidase subunit I [K00425; EC 7.1.1.7]
* BTG_22280: cytochrome d ubiquinol oxidase subunit I [K00425; EC 7.1.1.7]
* BTG_24830: cytochrome d ubiquinol oxidase subunit I [K00425; EC 7.1.1.7]
* BTG_10245: cytochrome d ubiquinol oxidase subunit II [K00426; EC 7.1.1.7]
* BTG_22275: cytochrome d ubiquinol oxidase subunit II [K00426; EC 7.1.1.7]
* BTG_24825: cytochrome d ubiquinol oxidase, subunit II [K00426; EC 7.1.1.7]
* BTG_29530: cytochrome d ubiquinol oxidase, subunit II-related protein [K00426; EC 7.1.1.7]
* BTG_12565: chemotaxis protein methyltransferase CheR [K00575; EC 2.1.1.80]
* BTG_15950: methyltransferase, CheR family protein [K00575; EC 2.1.1.80]
* BTG_01225: acetyl-CoA acetyltransferase [K00626; EC 2.3.1.9]
* BTG_21655: acetyl-CoA acetyltransferase [K00626; EC 2.3.1.9]
* BTG_29305: acyltransferase [K00626; EC 2.3.1.9]
* BTG_08645: acetate CoA-transferase subunit A [K01034; EC 2.8.3.8, 2.8.3.9]
* BTG_08640: CoA-transferase subunit beta [K01035; EC 2.8.3.8, 2.8.3.9]
* BTG_04400: alkaline phosphatase [K01077; EC 3.1.3.1]
* BTG_27350: alkaline phosphatase [K01077; EC 3.1.3.1]
* BTG_01865: glycosidase, family 5 [K01179; EC 3.2.1.4]
* BTG_03640: glutaminase [K01425; EC 3.5.1.2]
* BTG_18670: glutaminase [K01425; EC 3.5.1.2]
* BTG_17445: potassium-transporting ATPase potassium-binding subunit [K01546]
* BTG_17440: potassium-transporting ATPase subunit B [K01547; EC 7.2.2.6]
* BTG_17435: potassium-transporting ATPase KdpC subunit [K01548]
* BTG_22400: UDP-N-acetylglucosamine 2-epimerase [K01791; EC 5.1.3.14]
* BTG_00885: glutamine synthetase [K01915; EC 6.3.1.2]
* BTG_02975: short-chain fatty acids transporter [K02106]
* BTG_29700: Heme O monooxygenase [K02259; EC 1.17.99.9]
* BTG_31618: type II/IV secretion system protein [K02283; EC 7.4.2.8]
* BTG_32448: type II/IV secretion system protein [K02283; EC 7.4.2.8]
* BTG_32978: type II/IV secretion system protein [K02283; EC 7.4.2.8]
* dnaA (BTG_20875): chromosomal replication initiator protein [K02313]
* BTG_21700: Sporulation initiation phosphotransferase F [K02490]
* BTG_03720: sporulation kinase [K02491; EC 2.7.13.3]
* BTG_26315: flagellar motor protein MotA [K02556]
* BTG_23025: RNA polymerase sigma-54 factor [K03092]
* BTG_13885: D-alanine--poly(phosphoribitol) ligase subunit 1 [K03367; EC 6.1.1.13]
* BTG_01900: methyl-accepting chemotaxis protein [K03406]
* BTG_18285: methyl-accepting chemotaxis protein [K03406]
* BTG_18380: methyl-accepting chemotaxis protein [K03406]
* BTG_12585: chemotaxis protein CheA [K03407; EC 2.7.13.3]
* BTG_15945: sensor histidine kinase/response regulator [K03407; EC 2.7.13.3]
* BTG_12590: two-component system, chemotaxis family, chemotaxis protein CheY [K03413]
* BTG_12455: two-component system, chemotaxis family, chemotaxis protein CheV [K03415]
* BTG_13890: membrane protein involved in D-alanine export [K03739]
* BTG_13900: D-alanyl-lipoteichoic acid biosynthesis protein DltD [K03740]
* BTG_21180: holin-like protein [K05338]
* BTG_21185: holin-like protein LrgB [K05339]
* BTG_26865: sporulation initiation phosphotransferase [K06375; EC 2.7.-.-]
* BTG_01825: D-alanyl-D-alanine carboxypeptidase [K07260; EC 3.4.17.14]
* BTG_03025: D-alanyl-D-alanine carboxypeptidase [K07260; EC 3.4.17.14]
* BTG_09660: D-alanyl-D-alanine carboxypeptidase [K07260; EC 3.4.17.14]
* BTG_24555: D-alanyl-D-alanine carboxypeptidase [K07260; EC 3.4.17.14]
* BTG_26310: D-alanyl-D-alanine carboxypeptidase [K07260; EC 3.4.17.14]
* BTG_25925: sensory box histidine kinase PhoR [K07636; EC 2.7.13.3]
* BTG_17430: sensor histidine kinase KdpD [K07646; EC 2.7.13.3]
* BTG_13355: sensor histidine kinase ResE [K07651; EC 2.7.13.3]
* BTG_20995: sensory box histidine kinase YycG [K07652; EC 2.7.13.3]
* BTG_25920: two-component system, OmpR family, alkaline phosphatase synthesis response regulator PhoP [K07658]
* BTG_20990: two-component system, OmpR family, response regulator VicR [K07668]
* BTG_23005: ComP [K07680; EC 2.7.13.3]
* BTG_23000: competence protein A [K07691]
* BTG_33223: putative two-component response regulator [K07692]
* BTG_21615: two-component system, NarL family, response regulator DesR [K07693]
* BTG_01800: sporulation kinase [K07697; EC 2.7.13.3]
* BTG_06540: sporulation kinase B [K07697; EC 2.7.13.3]
* BTG_14035: sporulation kinase B [K07697; EC 2.7.13.3]
* BTG_29385: sporulation kinase B [K07697; EC 2.7.13.3]
* BTG_28535: stage 0 sporulation protein A [K07699]
* BTG_21170: autolysin sensor kinase [K07704; EC 2.7.13.3]
* BTG_21175: two-component system, LytTR family, response regulator LytT [K07705]
* BTG_03645: two-component sensor kinase ycbA [K07717; EC 2.7.13.3]
* BTG_11720: sensor histidine kinase [K07717; EC 2.7.13.3]
* BTG_21610: sensor histidine kinase [K07778; EC 2.7.13.3]
* BTG_03255: hemin transport system permease protein [K09813]
* BTG_03260: hemin transport system ATP-binding protein [K09814; EC 7.6.2.-]
* BTG_04415: fatty acid desaturase [K10255; EC 1.14.19.23, 1.14.19.45]
* BTG_01415: aerobic C4-dicarboxylate transport protein [K11103]
* BTG_18280: sensory histidine kinase DcuS [K11614; EC 2.7.13.3]
* BTG_18275: two-component system, CitB family, response regulator MalR [K11615]
* BTG_18270: malate:Na+ symporter [K11616]
* BTG_13550: sensor histidine kinase [K11617; EC 2.7.13.3]
* BTG_13545: two-component system, NarL family, response regulator LiaR [K11618]
* BTG_13565: lia operon protein LiaI [K11619]
* BTG_13555: lia operon protein LiaF [K11622]
* BTG_03630: putative sodium/glutamine symporter [K11626]
* BTG_24665: bacitracin transport system permease protein [K11632]
* BTG_06740: two-component sensor kinase yxdK [K11633; EC 2.7.13.3]
* BTG_24615: two component system histidine kinase [K11633; EC 2.7.13.3]
* BTG_06745: two-component system, OmpR family, response regulator YxdJ [K11634]
* BTG_16435: sensor histidine kinase [K11637; EC 2.7.13.3]
* BTG_16430: two-component system, CitB family, response regulator CitT [K11638]
* BTG_14065: sensor histidine kinase KinD [K13532; EC 2.7.13.3]
* BTG_11180: D-alanine--poly(phosphoribitol) ligase subunit 2 [K14188; EC 6.1.1.13]
* BTG_13895: D-alanine--poly(phosphoribitol) ligase subunit 2 [K14188; EC 6.1.1.13]
* BTG_13415: lysylphosphatidylglycerol synthetase MprF [K14205; EC 2.3.2.3]
* BTG_18305: DNA-binding response regulator [K14983]
* BTG_06080: two-component response regulator VanRB [K18344]
* BTG_06075: integral membrane sensor signal transduction histidine kinase [K18345; EC 2.7.13.3]
* BTG_04405: vancomycin resistance protein VanW [K18346]
* BTG_18830: protein tyrosine phosphatase [K25307; EC 3.1.3.48]
